Pathway: Carotenoid biosynthesis - Rhodococcus sp. AH-ZY2
KEGG pathway rhoy00906
Organism: Rhodococcus sp. AH-ZY2 (Prokaryotes > Bacteria > Actinomycetota > Rhodococcus)
Projected from a reference pathway through KEGG orthologs, so not all of it need apply to this organism.
Class: Metabolism > Metabolism of terpenoids and polyketides

## Lycopene biosynthesis, geranylgeranyl-PP => lycopene (module M00097, complete in this genome)
Step 1: Geranylgeranyl diphosphate => Prephytoene diphosphate. 2 Geranylgeranyl diphosphate <=> Diphosphate + Prephytoene diphosphate (R02065, EC 2.5.1.32). Catalysed by 15-cis-phytoene synthase: QNA09_13135.
Step 2: Prephytoene diphosphate => 15-cis-Phytoene. Prephytoene diphosphate <=> Diphosphate + 15-cis-Phytoene (R04218, EC 2.5.1.32). Catalysed by 15-cis-phytoene synthase: QNA09_13135.
Step 3: 15-cis-Phytoene => 15,9'-dicis-Phytofluene. Reaction R09653. No gene is listed for this step.
Step 4: 15,9'-dicis-Phytofluene => 9,15,9'-tricis-zeta-Carotene. Reaction R09654. No gene is listed for this step.
Step 5: 9,15,9'-tricis-zeta-Carotene => 9,9'-dicis-zeta-Carotene. Reaction R09655. No gene is listed for this step.
Step 6: 9,9'-dicis-zeta-Carotene => 7,9,9'-tricis-Neurosporene. Reaction R09656. No gene is listed for this step.
Step 7: 7,9,9'-tricis-Neurosporene => 7,9,7',9'-tetracis-Lycopene. Reaction R09658. No gene is listed for this step.
Step 8: 7,9,7',9'-tetracis-Lycopene => Lycopene. Reaction R07512. No gene is listed for this step.
Step 9: From the product of step 2: 15-cis-Phytoene => all-trans-Phytofluene. 15-cis-Phytoene + Acceptor <=> all-trans-Phytofluene + Reduced acceptor (R09692, EC 1.3.99.28, 1.3.99.29, 1.3.99.31). Catalysed by phytoene desaturase: crtI (QNA09_13125).
Step 10: all-trans-Phytofluene => all-trans-zeta-Carotene. all-trans-Phytofluene + Acceptor <=> all-trans-zeta-Carotene + Reduced acceptor (R04787, EC 1.3.99.28, 1.3.99.29, 1.3.99.31). Catalysed by phytoene desaturase: crtI.
Step 11: all-trans-zeta-Carotene => all-trans-Neurosporene. all-trans-zeta-Carotene + Reduced acceptor + Oxygen <=> all-trans-Neurosporene + 2 H2O + Acceptor (R04798, EC 1.3.99.26, 1.3.99.28, 1.3.99.31). Catalysed by phytoene desaturase: crtI.
Step 12: all-trans-Neurosporene => Lycopene. all-trans-Neurosporene + Reduced acceptor + Oxygen <=> Lycopene + Acceptor + 2 H2O (R04800, EC 1.3.99.26, 1.3.99.31). Catalysed by phytoene desaturase: crtI.

## Zeaxanthin biosynthesis, lycopene => beta-carotene => zeaxanthin (module M01045, partly present)
Step 1: Lycopene <=> gamma-Carotene (R05341, EC 5.5.1.19). Catalysed by lycopene beta-cyclase: QNA09_08570, QNA09_10925.
Step 2: gamma-Carotene <=> beta-Carotene (R03824, EC 5.5.1.19). Catalysed by lycopene beta-cyclase: QNA09_08570, QNA09_10925.
Step 3: beta-Carotene => beta-Cryptoxanthin. Reaction R07558. No gene is listed for this step.
Step 4: beta-Cryptoxanthin => Zeaxanthin. Reaction R07559. No gene is listed for this step.

## Further reactions
delta-Carotene <=> alpha-Carotene (R06962, EC 5.5.1.19). Catalysed by lycopene beta-cyclase: QNA09_08570, QNA09_10925.
Prephytoene diphosphate => 15-cis-Phytoene. Prephytoene diphosphate <=> all-trans-Phytoene + Diphosphate (R07270, EC 2.5.1.32). Catalysed by 15-cis-phytoene synthase: QNA09_13135.
all-trans-Neurosporene <=> beta-Zeacarotene (R04801, EC 5.5.1.19). Catalysed by lycopene beta-cyclase: QNA09_08570, QNA09_10925.
beta-Zeacarotene <=> 7,8-Dihydro-beta-carotene (R07856, EC 5.5.1.19). Catalysed by lycopene beta-cyclase: QNA09_08570, QNA09_10925.
gamma-Carotene => Chlorobactene. gamma-Carotene + 2 Acceptor <=> Chlorobactene + 2 Reduced acceptor (R07541, EC 1.3.99.39). Catalysed by carotenoid phi-ring synthase / carotenoid chi-ring synthase: QNA09_01355.
beta-Carotene => beta-Isorenieratene. beta-Carotene + 2 Acceptor <=> beta-Isorenieratene + 2 Reduced acceptor (R07857, EC 1.3.99.39). Catalysed by carotenoid phi-ring synthase / carotenoid chi-ring synthase: QNA09_01355.
beta-Isorenieratene => Isorenieratene. beta-Isorenieratene + 2 Acceptor <=> Isorenieratene + 2 Reduced acceptor (R07858, EC 1.3.99.39). Catalysed by carotenoid phi-ring synthase / carotenoid chi-ring synthase: QNA09_01355.

## Modules complete in this genome
Lycopene biosynthesis, geranylgeranyl-PP => lycopene (M00097)
